One subsystem of SRR9205563.asm1 (Gibbons-Lab/2021_microbiome_course_data), a genome-scale metabolic model of an organism or community that the file does not name: 8 reactions and 16 genes.
The model file names no subsystems; reactions are grouped by the subsystem or pathway that their identifiers have in BiGG, VMH, KEGG or MetaCyc, so a group may be only a fragment of its pathway.

reaction | equation | compartment | EC | gene rule | PMID
Glutaminase | L-Glutamine + H2O → L-Glutamate + Ammonium | periplasm | 1.4.1.13, 1.4.7.1, 3.5.1.2, 3.5.1.38, 4.3.3.6, 6.3.4.2, 6.3.5.2, 6.3.5.4, 6.3.5.5 | k141_23_41 or k141_73_6 | -
Glutamine synthetase | ATP + L-Glutamate + Ammonium → ADP + L-Glutamine + H+ + Phosphate | cytosol | 6.3.1.2 | k141_59_445 | -
Glutaminase | L-Glutamine + H2O → L-Glutamate + Ammonium | cytosol | 1.4.1.13, 1.4.7.1, 3.5.1.2, 3.5.1.38, 4.3.3.6, 6.3.4.2, 6.3.5.2, 6.3.5.4, 6.3.5.5 | k141_111_72 or k141_119_20 or k141_23_47 or k141_41_56 or k141_49_46 or k141_49_47 or k141_57_150 or k141_73_6 | -
Glutamate Decarboxylase | L-Glutamate + H+ → 4-Aminobutanoate + CO2 | cytosol | 4.1.1.15 | k141_123_24 or k141_41_55 | -
Glutamate dehydrogenase  NAD | L-Glutamate + H2O + NAD+ ⇌ 2-Oxoglutarate + H+ + NADH + Ammonium | cytosol | 1.4.1.2, 1.4.1.3, 1.4.1.4 | k141_130_10 | -
Glutamate dehydrogenase (NADP) | L-Glutamate + H2O + NADP+ ⇌ 2-Oxoglutarate + H+ + NADPH + Ammonium | cytosol | 1.4.1.13, 1.4.1.3, 1.4.1.4 | k141_130_10 or (k141_49_50 and k141_57_150) | -
Glutamate synthase  NADH2 | 2-Oxoglutarate + L-Glutamine + H+ + NADH → 2 L-Glutamate + NAD+ | cytosol | 1.4.1.14 | k141_49_50 or k141_57_150 or k141_69_122 or (k141_49_50 and k141_49_51) | -
Glutamate synthase (NADPH) | 2-Oxoglutarate + L-Glutamine + H+ + NADPH → 2 L-Glutamate + NADP+ | cytosol | 1.4.1.13 | k141_49_50 or k141_57_150 or k141_69_122 or (k141_49_50 and k141_49_51) or (k141_49_50 and k141_57_150) | -

Genes: k141_59_445, k141_123_24, k141_41_55, k141_130_10, k141_49_50, k141_57_150, k141_111_72, k141_119_20, k141_23_47, k141_41_56, k141_49_46, k141_49_47, k141_73_6, k141_23_41, k141_69_122, k141_49_51

Subsystem: Glutamate metabolism